One subsystem of AGORA2 Escherichia coli H397, a genome-scale metabolic model of Escherichia coli H397, version 2.01: 4 reactions and 4 genes.

reaction | equation | compartment | EC | gene rule | PMID
NADH:hydroxylamine oxidoreductase | H2O + NAD+ + Ammonium ⇌ 2 H+ + Hydroxylamine + NADH | cytosol | - | ESPG_RS14705 or WP_000458817.1 | -
nitric oxide dioxygenase | NADH + 2 Nitric oxide + 2 O2 → H+ + NAD+ + 2 Nitrate | cytosol | 1.14.12.17 | 656398.3.41_88.peg | -
nitric oxide dioxygenase | NADPH + 2 Nitric oxide + 2 O2 → H+ + NADP+ + 2 Nitrate | cytosol | 1.14.12.17 | 656398.3.41_88.peg | -
Ureidoglycolate hydrolase | H2O + 2 H+ + (-)-Ureidoglycolate → CO2 + glyoxylate + 2 Ammonium | cytosol | 3.5.3.19 | ESPG_RS16275 | -

Genes: ESPG_RS14705, WP_000458817.1, 656398.3.41_88.peg, ESPG_RS16275

Subsystem: Nitrogen metabolism